Shewanella_baltica_S4_bc04_testmultiplegenomes (TheMEMOLab/SalmonMicrobialGenomeAtlas_SMGA): Galactose metabolism
Organism: Shewanella baltica
6 reactions and 11 genes.

- Water + Lactose -> D-Galactose + D-glucose in the cytosol. b-galactosidase (EC 3.2.1.108, 3.2.1.23), encoded by Shewanella_baltica_S4_bc04__testmultiplegenomes.RAST.CDS.1379 or Shewanella_baltica_S4_bc04__testmultiplegenomes.RAST.CDS.1378.
- ATP + D-Galactose -> ADP + D-galactopyranose 1-phosphate + proton in the cytosol. Galactokinase, encoded by Shewanella_baltica_S4_bc04__testmultiplegenomes.RAST.CDS.5040 or Shewanella_baltica_S4_bc04__testmultiplegenomes.RAST.CDS.1382.
- D-galactopyranose 1-phosphate + proton + UTP <-> Diphosphate + UDP-D-galactose(2-) in the cytosol. Galactose-1-Phosphate Uridylyltransferase (EC 2.7.7.10, 2.7.7.64), encoded by Shewanella_baltica_S4_bc04__testmultiplegenomes.RAST.CDS.1380 or Shewanella_baltica_S4_bc04__testmultiplegenomes.RAST.CDS.1381.
- UDPglucose <-> UDP-D-galactose(2-) in the cytosol. UDPglucose 4-Epimerase (EC 5.1.3.2), encoded by Shewanella_baltica_S4_bc04__testmultiplegenomes.RAST.CDS.1956 or Shewanella_baltica_S4_bc04__testmultiplegenomes.RAST.CDS.1837 or Shewanella_baltica_S4_bc04__testmultiplegenomes.RAST.CDS.1384 or Shewanella_baltica_S4_bc04__testmultiplegenomes.RAST.CDS.3919.
- D-galactopyranose 1-phosphate + UDPglucose <-> D-Glucose 1-phosphate + UDP-D-galactose(2-) in the cytosol. UDPglucose-Hexose-1-Phosphate Uridylyltransferase (EC 2.7.7.12), encoded by Shewanella_baltica_S4_bc04__testmultiplegenomes.RAST.CDS.1380 or Shewanella_baltica_S4_bc04__testmultiplegenomes.RAST.CDS.1381.
- D-Glucose 1-phosphate + proton + UTP <-> Diphosphate + UDPglucose in the cytosol. UTP-Glucose-1-Phosphate Uridylyltransferase, encoded by Shewanella_baltica_S4_bc04__testmultiplegenomes.RAST.CDS.3918.